Cardiolipin Biosynthesis CL(18:2(9Z,12Z)/16:1(9Z)/14:0/14:0) (SMP0656890)

Organism: Rattus norvegicus
Category: Metabolite Pathway / Metabolic
Propagated by homology from SMP0217015

Summary:
Cardiolipin (CL) is an important component of the inner mitochondrial membrane where it constitutes about 20% of the total lipid composition. It is essential for the optimal function of numerous enzymes that are involved in mitochondrial energy metabolism (Wikipedia). Cardiolipin biosynthesis occurs mainly in the mitochondria, but there also exists an alternative synthesis route for CDP-diacylglycerol that takes place in the endoplasmic reticulum. This second route may supplement this pathway. All membrane-localized enzymes are coloured dark green in the image. First, dihydroxyacetone phosphate (or glycerone phosphate) from glycolysis is used by the cytosolic enzyme glycerol-3-phosphate dehydrogenase [NAD(+)] to synthesize sn-glycerol 3-phosphate. Second, the mitochondrial outer membrane enzyme glycerol-3-phosphate acyltransferase esterifies an acyl-group to the sn-1 position of sn-glycerol 3-phosphate to form 1-acyl-sn-glycerol 3-phosphate (lysophosphatidic acid or LPA). Third, the enzyme 1-acyl-sn-glycerol-3-phosphate acyltransferase converts LPA into phosphatidic acid (PA or 1,2-diacyl-sn-glycerol 3-phosphate) by esterifying an acyl-group to the sn-2 position of the glycerol backbone. PA is then transferred to the inner mitochondrial membrane to continue cardiolipin synthesis. Fourth, magnesium-dependent phosphatidate cytidylyltransferase catalyzes the conversion of PA into CDP-diacylglycerol. Fifth, CDP-diacylglycerol--glycerol-3-phosphate 3-phosphatidyltransferase synthesizes phosphatidylglycerophosphate (PGP). Sixth, phosphatidylglycerophosphatase and protein-tyrosine phosphatase dephosphorylates PGP to form phosphatidylglycerol (PG). Last, cardiolipin synthase catalyzes the synthesis of cardiolipin by transferring a phosphatidyl group from a second CDP-diacylglycerol to PG. It requires a divalent metal cation cofactor.

References:
PMID 15057822, PMID 22673903, PMID 15489334, PMID 15632090